Shewanella_amazonensis_SB2B_SEED_model (yw595/SEED): MLST
Organism: Shewanella amazonensis SB2B
4 reactions and 3 genes.

1. Acetyl-CoA:orthophosphate acetyltransferase, EC 2.3.1.8
   Phosphate + Acetyl-CoA + H+ <=> CoA + Acetylphosphate  (cytosol)
   Genes: peg.1540

2. ATP:(d)GMP phosphotransferase, EC 2.7.4.8
   ATP + dGMP <=> ADP + dGDP  (cytosol)
   Genes: peg.278

3. ATP:(d)GMP phosphotransferase, EC 2.7.4.8
   ATP + GMP <=> ADP + GDP  (cytosol)
   Genes: peg.278

4. D-Glyceraldehyde-3-phosphate ketol-isomerase, EC 5.3.1.1
   Glyceraldehyde3-phosphate <=> Glycerone-phosphate  (cytosol)
   Genes: peg.995